One subsystem of 1_base (AuReMe/MeneVal), a genome-scale metabolic model of an organism or community that the file does not name: 9 reactions and 26 genes.

1. Fumarate hydratase class II
   (S)-malate <=> H2O + fumarate  (cytosol)
   Genes: (c2003) or (c2004) or (c5127)

2. Succinate dehydrogenase flavoprotein subunit
   an electron-transfer quinone + succinate <=> an electron-transfer quinol + fumarate  (cytosol)
   Genes: (c5241) or (c5242) or (c0802) or (c0801) or (c0131) or (c0798) or (c5239) or (c0800) or (c5240)

3. NAD-dependent malic enzyme
   (S)-malate + NAD+ <=> oxaloacetate + NADH + H+  (cytosol)
   Genes: (c2751) or (c0885) or (c4396) or (c1912) or (c3991)

4. Citrate synthase
   acetyl-CoA + H2O + oxaloacetate => citrate + CoA + H+  (cytosol)
   Genes: (c0452) or (c0796) or (c0797)

5. Aconitate hydratase 2
   citrate <=> cis-aconitate + H2O  (cytosol)
   Genes: (c0848) or (c1745) or (c0147)

6. cis-aconitate hydratase
   cis-aconitate + H2O <=> D-threo-isocitrate  (cytosol)
   Genes: (c0848) or (c1745) or (c0147)

7. Isocitrate dehydrogenase (NADP)
   D-threo-isocitrate + NADP+ <=> 2-oxoglutarate + CO2 + NADPH  (cytosol)
   Genes: c1517

8. 2-Oxoglutarate carboxy-lyase
   2-oxoglutarate + H+ => succinate semialdehyde + CO2  (cytosol)
   Genes: c2808

9. Succinate-semialdehyde dehydrogenase (NADP+)
   NADP+ + succinate semialdehyde + H2O => 2 H+ + succinate + NADPH  (cytosol)
   Genes: c3209

Genes: c0848, c1745, c0147, c0452, c0796, c0797, c2003, c2004, c5127, c1517, c2751, c0885, c4396, c1912, c3991, c5241, c5242, c0802, c0801, c0131, c0798, c5239, c0800, c5240, c2808, c3209

Subsystem: TCA cycle IV (2-oxoglutarate decarboxylase)